AGORA 1.03 Atopobium rimae ATCC 49626: Valine, leucine, and isoleucine metabolism
Organism: Atopobium rimae ATCC 49626
7 reactions and 3 genes.

- 3-hydroxy-2-methylpropanoate + NAD+ → 2-methyl-3-oxopropanoate + H+ + NADH in the cytosol. 3 hydroxyisobutyrate dehydrogenase, encoded by g.2245.peg.712.
- 2-Oxoglutarate + L-isoleucine ⇌ 3-methyl-2-oxopentanoate + L-glutamate(1-) in the cytosol. Isoleucine Transaminase (EC 2.6.1.42), encoded by 553184.4.peg.1458 or 553184.4.peg.887.
- 3-methyl-2-oxopentanoate + CoA + NAD+ → 2-methylbutanoyl-CoA(4-) + CO2 + NADH in the cytosol. 2-oxoisovalerate dehydrogenase (acylating; 3-methyl-2-oxopentanoate) (EC 1.2.1, 1.2.1.25), encoded by unknown gene.
- 2-Oxoglutarate + L-leucine ⇌ 4-methyl-2-oxopentanoate + L-glutamate(1-) in the cytosol. Leucine Transaminase (EC 2.6.1.42, 2.6.1.6, 2.6.1.67), encoded by 553184.4.peg.887 or 553184.4.peg.1458.
- 4-methyl-2-oxopentanoate + CoA + NAD+ ⇌ CO2 + Isovaleryl-CoA + NADH in the cytosol. 2-oxoisovalerate dehydrogenase (acylating; 4-methyl-2-oxopentaoate) (EC 1.2.1, 1.2.1.25), encoded by unknown gene.
- 2-Oxoglutarate + L-valine ⇌ 3-methyl-2-oxobutanoate + L-glutamate(1-) in the cytosol. Valine Transaminase (EC 2.6.1.42, 2.6.1.6), encoded by 553184.4.peg.1458 or 553184.4.peg.887.
- 3-methyl-2-oxobutanoate + CoA + NAD+ → CO2 + isobutyryl-CoA(4-) + NADH in the cytosol. 2-oxoisovalerate dehydrogenase (acylating; 3-methyl-2-oxobutanoate) (EC 1.2.1.25), no gene assigned.

Genes: g.2245.peg.712, 553184.4.peg.1458, 553184.4.peg.887